Valine, leucine and isoleucine biosynthesis in an organism or community that the file does not name
Subsystem of . (ModelSEED/MicrobiomeNotebooks), a genome-scale metabolic model of an organism or community that the file does not name. It holds 14 reactions and 11 genes.
The model file names no subsystems; reactions are grouped by the subsystem or pathway that their identifiers have in BiGG, VMH, KEGG or MetaCyc, so a group may be only a fragment of its pathway.

1. (R)-2,3-Dihydroxy-3-methylpentanoate:NADP+ oxidoreductase (isomerizing), EC 1.1.1.86
   NADP + 2,3-Dihydroxy-3-methylvalerate <-> NADPH + H+ + (R)-3-Hydroxy-3-methyl-2-oxopentanoate  (cytosol)
   Genes: MHBJAE_11775 or MHBJAE_21575

2. (S)-2-Aceto-2-hydroxybutanoate:NADP+ oxidoreductase (isomerizing), EC 1.1.1.86, 5.4.99.3
   2-Aceto-2-hydroxybutanoate <-> (R)-3-Hydroxy-3-methyl-2-oxopentanoate  (cytosol)
   Genes: MHBJAE_11775 or MHBJAE_21575

3. 3-Isopropylmalate hydro-lyase, EC 4.2.1.33
   3-Isopropylmalate <-> H2O + 2-Isopropylmaleate  (cytosol)
   Genes: MHBJAE_20005 and MHBJAE_19995 and MHBJAE_20000

4. 2-Isopropylmalate hydro-lyase, EC 4.2.1.33
   2-Isopropylmalate <-> H2O + 2-Isopropylmaleate  (cytosol)
   Genes: MHBJAE_19995 or MHBJAE_20005 or MHBJAE_20000

5. 3-Isopropylmalate:NAD+ oxidoreductase, EC 1.1.1.85
   NAD + 3-Isopropylmalate <-> NADH + H+ + 2-isopropyl-3-oxosuccinate  (cytosol)
   Genes: MHBJAE_19985

6. 2-Oxo-4-methyl-3-carboxypentanoate decarboxylation
   H+ + 2-isopropyl-3-oxosuccinate -> CO2 + 4MOP  (cytosol)

7. (R)-2,3-Dihydroxy-3-methylpentanoate hydro-lyase, EC 4.2.1.9
   2,3-Dihydroxy-3-methylvalerate -> H2O + 3MOP  (cytosol)
   Genes: MHBJAE_21600

8. (2R,3S)-3-methylmalate:NAD+ oxidoreductase, EC 1.1.1.85
   NADH + CO2 + 2-Oxobutyrate <-> NAD + D-erythro-3-Methylmalate  (cytosol)
   Genes: MHBJAE_19985

9. (R)-2,3-Dihydroxy-3-methylbutanoate:NADP+ oxidoreductase (isomerizing), EC 1.1.1.86
   NADP + 2,3-Dihydroxy-isovalerate <-> NADPH + H+ + 2-Oxo-3-hydroxyisovalerate  (cytosol)
   Genes: MHBJAE_11775 or MHBJAE_21575 or MHBJAE_21575

10. rxn05109, EC 2.3.1.182
   H2O + Pyruvate + Acetyl-CoA -> CoA + H+ + D-Citramalate  (cytosol)
   Genes: MHBJAE_19990

11. pyruvate:2-oxobutanoate acetaldehydetransferase (decarboxylating), EC 2.2.1.6
   Pyruvate + H+ + 2-Oxobutyrate -> CO2 + 2-Aceto-2-hydroxybutanoate  (cytosol)
   Genes: MHBJAE_21595 and MHBJAE_21590

12. pyruvate:pyruvate acetaldehydetransferase (decarboxylating), EC 2.2.1.6, 4.1.3.18
   2 Pyruvate + H+ -> CO2 + (2S)-2-hydroxy-2-methyl-3-oxobutanoate  (cytosol)
   Genes: MHBJAE_21595 and MHBJAE_21590

13. (R)-2,3-Dihydroxy-3-methylbutanoate hydro-lyase, EC 4.2.1.9
   (2R)-2,3-dihydroxy-3-methylbutanoate -> H2O + 3-Methyl-2-oxobutanoate  (cytosol)
   Genes: MHBJAE_21600

14. acetyl-CoA:3-methyl-2-oxobutanoate C-acetyltransferase (thioester-hydrolysing, carboxymethyl-forming), EC 2.3.3.13, 4.1.3.12
   H2O + Acetyl-CoA + 3-Methyl-2-oxobutanoate -> CoA + H+ + 2-Isopropylmalate  (cytosol)
   Genes: MHBJAE_19990 or MHBJAE_20010